One subsystem of E_coli_E2348_69 (behzadk/ParaGEM), a genome-scale metabolic model of an organism or community that the file does not name: 4 reactions and 1 gene.
The model file names no subsystems; reactions are grouped by the subsystem or pathway that their identifiers have in BiGG, VMH, KEGG or MetaCyc, so a group may be only a fragment of its pathway.

1. Beta glucosidase  cellobiose, EC 3.2.1.21, 3.2.1.74
   H2O + Cellobiose => 2 D-Glucose  (extracellular space)
   Genes: CAS11579_1

2. Beta glucosidase  methyl alpha D glucoside, EC 3.2.1.21
   H2O + Alpha Methyl D glucoside => D-Glucose + Methanol  (extracellular space)
   Genes: CAS11579_1

3. Beta glucosidase, EC 3.2.1.21
   H2O + Beta Methylglucoside => D-Glucose + Methanol  (extracellular space)
   Genes: CAS11579_1

4. Inositol catabolic reactions  lumped
   ATP + 2-Inosose => ADP + Dihydroxyacetone phosphate + 2 H+ + Malonate semialdehyde  (cytosol)

Subsystem: Carbohydrates and related molecules